One subsystem of 380_genome (pavan-kumar-s/community_modelling), a genome-scale metabolic model of an organism or community that the file does not name: 25 reactions and 2 genes.

1. 2,5-dioxopentanoate:NADP+ 5-oxidoreductase, EC 1.2.1.3, 1.1.1.70
   H2O + NADP + 2,5-Dioxopentanoate ⇌ 2 H+ + 2-Oxoglutarate + NADPH  (cytosol)
   Genes: NODE_4_387117_386086
   KEGG R00264; MetaNetX MNXR106443

2. Acetaldehyde:NAD+ oxidoreductase, EC 1.2.1.3, 1.1.1.70
   H2O + NAD + Acetaldehyde → 2 H+ + NADH + Acetate  (cytosol)
   Genes: NODE_4_387117_386086
   KEGG R00710; MetaNetX MNXR95749

3. 3-aminopropanal:NAD+ oxidoreductase, EC 1.2.1.3, 1.1.1.70
   2 H+ + NADH + beta-Alanine ⇌ H2O + NAD + 3-Aminopropanal  (cytosol)
   Genes: NODE_4_387117_386086
   KEGG R00904; MetaNetX MNXR95748

4. D-Glyceraldehyde:NAD+ oxidoreductase, EC 1.2.1.3, 1.1.1.70
   H2O + NAD + D-Glyceraldehyde → 2 H+ + NADH + Glycerate  (cytosol)
   Genes: NODE_4_387117_386086
   KEGG R01752; MetaNetX MNXR100310

5. 4-Aminobutyraldehyde:NAD+ oxidoreductase, EC 1.2.1.3, 1.1.1.70
   H2O + NADP + 4-Aminobutanal → 2 H+ + NADPH + GABA  (cytosol)
   Genes: NODE_4_387117_386086
   KEGG R01986; MetaNetX MNXR94991

6. 4-aminobutanal:NAD+ 1-oxidoreductase, EC 1.2.1.3, 1.1.1.70
   H2O + NAD + 4-Aminobutanal → 2 H+ + NADH + GABA  (cytosol)
   Genes: NODE_4_387117_386086
   KEGG R02549; MetaNetX MNXR95191

7. Indole-3-acetaldehyde:NAD+ oxidoreductase, EC 1.2.1.3, 1.1.1.70
   H2O + NAD + Indoleacetaldehyde ⇌ 2 H+ + NADH + Indoleacetate  (cytosol)
   Genes: NODE_4_387117_386086
   KEGG R02678; MetaNetX MNXR95744

8. 2-Propyn-1-al:NAD+ oxidoreductase, EC 1.2.1.3, 1.1.1.70
   H2O + NAD + 2-Propyn-1-al ⇌ 2 H+ + NADH + Propynoate  (cytosol)
   Genes: NODE_4_387117_386086
   KEGG R02940; MetaNetX MNXR107839

9. D-Glucuronolactone:NAD+ oxidoreductase, EC 1.2.1.3, 1.1.1.70
   2 H2O + NAD + Glucurone → 3 H+ + NADH + D-Glucarate  (cytosol)
   Genes: NODE_4_387117_386086
   KEGG R02957; MetaNetX MNXR95753

10. 4-Trimethylammoniobutanal:NAD+ 1-oxidoreductase, EC 1.2.1.3, 1.1.1.70
   H2O + NAD + 4-Trimethylammoniobutanal ⇌ 2 H+ + NADH + gamma-butyrobetaine  (cytosol)
   Genes: NODE_4_387117_386086
   KEGG R03283; MetaNetX MNXR108074

11. 3,4-Dihydroxyphenylacetaldehyde:NAD+ oxidoreductase, EC 1.2.1.3, 1.1.1.70
   H2O + NAD + Protocatechuatealdehyde ⇌ 2 H+ + NADH + Homoprotocatechuate  (cytosol)
   Genes: NODE_4_387117_386086
   KEGG R03300; MetaNetX MNXR94831

12. (S)-Methylmalonate semialdehyde:NAD+ oxidoreductase, EC 1.2.1.3, 1.1.1.70
   H2O + NAD + 3-Oxo-2-methylpropanoate ⇌ 2 H+ + NADH + Methylmalonate  (cytosol)
   Genes: NODE_4_387117_386086

13. Imidazole acetaldehyde:NAD+ oxidoreductase, EC 1.2.1.3, 1.1.1.70
   H2O + NAD + Imidazole acetaldehyde ⇌ 2 H+ + NADH + 4-Imidazoleacetate  (cytosol)
   Genes: NODE_4_387117_386086
   KEGG R04065; MetaNetX MNXR95745

14. 3alpha,7alpha-Dihydroxy-5beta-cholestan-26-al:NAD+ oxidoreductase, EC 1.2.1.3, 1.1.1.70
   H2O + NAD + 3alpha,7alpha-Dihydroxy-5beta-cholestan-26-al ⇌ 2 H+ + NADH + 3alpha,7alpha-Dihydroxy-5beta-cholestanate  (cytosol)
   Genes: NODE_4_387117_386086
   KEGG R04506; MetaNetX MNXR108934

15. 3,4-Dihydroxymandelaldehyde:NAD+ oxidoreductase, EC 1.2.1.3, 1.1.1.70
   H2O + NAD + 3,4-Dihydroxymandelaldehyde ⇌ 2 H+ + NADH + Dihydroxymandelic acid  (cytosol)
   Genes: NODE_4_387117_386086
   KEGG R04882; MetaNetX MNXR109188

16. 3-Methoxy-4-hydroxyphenylglycolaldehyde:NAD+ oxidoreductase, EC 1.2.1.3, 1.1.1.70
   H2O + NAD + 3-Methoxy-4-hydroxyphenylglycolaldehyde ⇌ 2 H+ + NADH + Vanillylmandelic acid  (cytosol)
   Genes: NODE_4_387117_386086
   KEGG R04891; MetaNetX MNXR109196

17. 5-Hydroxyindoleacetaldehyde:NAD+ oxidoreductase, EC 1.2.1.3, 1.1.1.70
   H2O + NAD + 5-Hydroxyindoleacetaldehyde ⇌ 2 H+ + NADH + 5-Hydroxyindoleacetate  (cytosol)
   Genes: NODE_4_387117_386086
   KEGG R04903; MetaNetX MNXR109205

18. N4-Acetylaminobutanal:NAD+ oxidoreductase, EC 1.2.1.3, 1.1.1.70
   H2O + NAD + N4-Acetylaminobutanal ⇌ 2 H+ + NADH + 4-Acetamidobutanoate  (cytosol)
   Genes: NODE_4_387117_386086
   KEGG R05050; MetaNetX MNXR101805

19. Chloroacetaldehyde:NAD+ oxidoreductase, EC 1.2.1.3, 1.1.1.70
   H2O + NAD + 2-Chloroethanal ⇌ 2 H+ + NADH + Chloroacetic acid  (cytosol)
   Genes: NODE_4_387117_386086
   KEGG R05286; MetaNetX MNXR109457

20. Aldehyde:NAD+ oxidoreductase, EC 1.2.1.3, 1.1.1.70
   H2O + NAD + Perillaldehyde ⇌ 2 H+ + NADH + Perillic acid  (cytosol)
   Genes: NODE_4_387117_386086
   KEGG R06366; MetaNetX MNXR110183

21. 1-octanal dehydrogenase (NAD+), EC 1.2.1.3, 1.1.1.70
   H2O + NAD + octanal ⇌ 2 H+ + NADH + octanoate  (cytosol)
   Genes: NODE_4_387117_386086
   MetaNetX MNXR95760

22. fatty aldehyde dehydrogenase, EC 1.2.1.3, 1.1.1.70
   H2O + NAD + 1-Octanal ⇌ 2 H+ + NADH + octanoate  (cytosol)
   Genes: NODE_4_387117_386086

23. 3-Butyn-1-al:NAD+ oxidoreductase, EC 1.2.1.3, 1.1.1.70
   H2O + NAD + 3-Butyn-1-al ⇌ 2 H+ + NADH + 3-Butynoate  (cytosol)
   Genes: NODE_4_387117_386086

24. ALDEHYDE DEHYDROGENASE, EC 1.2.1.3, 1.1.1.70
   H2O + NAD + 2-Oxopropanal → 2 H+ + Pyruvate + NADH  (cytosol)
   Genes: NODE_4_387117_386086

25. taurine:pyruvate aminotransferase, EC 2.6.1.77
   Pyruvate + Taurine ⇌ L-Alanine + Sulfoacetaldehyde  (cytosol)
   Genes: NODE_24_6195_4834
   KEGG R05652; MetaNetX MNXR109738

Subsystem: hypotaurine degradation